One subsystem of 749219.3 (emmamglass/PATHGENN), a genome-scale metabolic model of Moraxella catarrhalis RH4: 3 reactions and 4 genes.
The model file names no subsystems; reactions are grouped by the subsystem or pathway that their identifiers have in BiGG, VMH, KEGG or MetaCyc, so a group may be only a fragment of its pathway.
Gene identifiers with a prefix, such as amc:MADE_1001325, appear to be sequence matches in KEGG and can belong to other species.

- PACT + NH3 -> Benzyl cyanide + 2 H2O + H+ in the cytosol. NIT2 (NITRILASE 2) (EC 3.5.5.1), encoded by amc:MADE_1001325.
- Acrylamide + H2O -> Acrylate + NH3 in the cytosol. Acrylamidase (EC 3.5.1.4), encoded by vei:Veis_0353 or lagg:B0E33_10030.
- 3-Vinylcatechol + O2 -> 2-Hydroxy-6-oxoocta-2,4,7-trienoate + H+ in the cytosol. rxn03704 (EC 1.13.11.2), encoded by mmai:sS8_2508.

Subsystem: Styrene degradation